One subsystem of KBase model GCF_001027285.1, a genome-scale metabolic model of Archangium gephyra: 3 reactions and 12 genes.
The model file names no subsystems; reactions are grouped by the subsystem or pathway that their identifiers have in BiGG, VMH, KEGG or MetaCyc, so a group may be only a fragment of its pathway.

- ATP + Glycerol <-> ADP + H+ + Glycerol-3-phosphate in the cytosol. ATP:glycerol 3-phosphotransferase (EC 2.7.1.30), encoded by AA314_RS46355. KEGG R00847.
- NAD + Glycerol <-> NADH + H+ + D-Glyceraldehyde in the cytosol. Glycerol:NAD+ oxidoreductase (EC 1.1.1.-, 1.1.1.1, 1.1.1.21), encoded by AA314_RS15970 and AA314_RS37215 and AA314_RS43025 and AA314_RS32190 and AA314_RS13675 and AA314_RS39260 and AA314_RS31060. KEGG R01036.
- H2O + NAD + D-Glyceraldehyde -> NADH + 2 H+ + Glycerate in the cytosol. D-Glyceraldehyde:NAD+ oxidoreductase (EC 1.2.1.3), encoded by AA314_RS39270 and AA314_RS07240 and AA314_RS05010 and AA314_RS07650. KEGG R01752.

Subsystem: Glycerolipid metabolism